Chondroitin sulfate degradation in Homo sapiens
Subsystem of blankName (saracardoso/Metabolic_Models), a genome-scale metabolic model of Homo sapiens. It holds 44 reactions and 17 genes.

- chondroitin sulfate A (GalNAc4S-GlcA) proteoglycan + H2O -> [protein]-L-serine + chondroitin sulfate A (GalNAc4S-GlcA), free chain in the lysosome. MAR07501, no gene assigned. MetaNetX MNXR96921.
- chondroitin sulfate A (GalNAc4S-GlcA), free chain + H2O -> chondroitin sulfate A (GalNAc4S-GlcA), degradation product 1 + H+ + sulfate in the lysosome. MAR07502 (EC 3.1.6.12), encoded by ARSB. MetaNetX MNXR104179.
- chondroitin sulfate A (GalNAc4S-GlcA), degradation product 1 + H2O -> chondroitin sulfate A (GalNAc4S-GlcA), degradation product 2 + N-acetylgalactosamine in the lysosome. MAR07504 (EC 3.2.1.52), encoded by HEXB or HEXD or HEXA. MetaNetX MNXR101819.
- chondroitin sulfate A (GalNAc4S-GlcA), degradation product 2 + H2O -> chondroitin sulfate A (GalNAc4S-GlcA), degradation product 3 + glucuronate in the lysosome. MAR07505 (EC 3.2.1.31), encoded by KL or GUSB. MetaNetX MNXR100158.
- chondroitin sulfate A (GalNAc4S-GlcA), degradation product 3 + H2O -> chondroitin sulfate A (GalNAc4S-GlcA), degradation product 4 + H+ + sulfate in the lysosome. MAR07506 (EC 3.1.6.12), encoded by ARSB. MetaNetX MNXR104180.
- chondroitin sulfate A (GalNAc4S-GlcA), degradation product 4 + H2O -> chondroitin sulfate A (GalNAc4S-GlcA), degradation product 5 + N-acetylgalactosamine in the lysosome. MAR07507 (EC 3.2.1.35, 3.2.1.52), encoded by HEXB or HYAL2 or HYAL4 or SPAM1 or HYAL1 or HEXD or HYAL3 or HEXA. MetaNetX MNXR101828.
- chondroitin sulfate A (GalNAc4S-GlcA), degradation product 5 + 4 H2O -> D-xylose + 2 galactose + glucuronate + H+ + sulfate in the lysosome. MAR07508, no gene assigned. MetaNetX MNXR101072.
- chondroitin sulfate A (GalNAc4S-GlcA), free chain + 2 H2O -> chondroitin sulfate A (GalNAc4S-GlcA), degradation product 2 + H+ + N-acetylgalactosamine + sulfate in the lysosome. MAR07503 (EC 3.2.1.35, 3.2.1.52), encoded by HEXB or HYAL2 or HYAL4 or SPAM1 or HYAL1 or HEXD or HYAL3 or HEXA. MetaNetX MNXR101846. Closed in the default model.
- chondroitin sulfate B - dermatan sulfate (IdoA2S-GalNAc4S) proteoglycan + H2O -> [protein]-L-serine + chondroitin sulfate B - dermatan sulfate (IdoA2S-GalNAc4S), free chain in the lysosome. MAR07513, no gene assigned. MetaNetX MNXR96922.
- chondroitin sulfate B - dermatan sulfate (IdoA2S-GalNAc4S), free chain + H2O -> chondroitin sulfate B - dermatan sulfate (IdoA2S-GalNAc4S), degradation product 1 + H+ + sulfate in the lysosome. MAR07514 (EC 3.1.6.12), encoded by ARSB. MetaNetX MNXR104181.
- chondroitin sulfate B - dermatan sulfate (IdoA2S-GalNAc4S), degradation product 1 + H2O -> chondroitin sulfate B - dermatan sulfate (IdoA2S-GalNAc4S), degradation product 2 + N-acetylgalactosamine in the lysosome. MAR07516 (EC 3.2.1.52), encoded by HEXB or HEXD or HEXA. MetaNetX MNXR101829.
- chondroitin sulfate B - dermatan sulfate (IdoA2S-GalNAc4S), degradation product 2 + H2O -> chondroitin sulfate B - dermatan sulfate (IdoA2S-GalNAc4S), degradation product 3 + H+ + sulfate in the lysosome. MAR07517 (EC 3.1.6.13), encoded by IDS. MetaNetX MNXR104161.
- chondroitin sulfate B - dermatan sulfate (IdoA2S-GalNAc4S), degradation product 3 + H2O -> chondroitin sulfate A (GalNAc4S-GlcA), degradation product 3 + L-iduronic acid in the lysosome. MAR07518 (EC 3.2.1.76), encoded by IDUA. MetaNetX MNXR100800.
- chondroitin sulfate B - dermatan sulfate (IdoA2S-GalNAc4S), free chain + 2 H2O -> chondroitin sulfate B - dermatan sulfate (IdoA2S-GalNAc4S), degradation product 2 + H+ + N-acetylgalactosamine + sulfate in the lysosome. MAR07515 (EC 3.2.1.35, 3.2.1.52), encoded by HEXB or HYAL2 or HYAL4 or SPAM1 or HYAL1 or HEXD or HYAL3 or HEXA. MetaNetX MNXR101850. Closed in the default model.
- chondroitin sulfate C (GalNAc6S-GlcA) proteoglycan + H2O -> [protein]-L-serine + chondroitin sulfate C (GalNAc6S-GlcA), free chain in the lysosome. MAR07525, no gene assigned. MetaNetX MNXR96923.
- chondroitin sulfate C (GalNAc6S-GlcA), free chain + H2O -> chondroitin sulfate C (GalNAc6S-GlcA), degradation product 1 + H+ + sulfate in the lysosome. MAR07526 (EC 3.1.6.4, 3.2.1.18, 3.2.1.23, 3.4.16.5), encoded by CTSA and GALNS and GLB1 and NEU1. MetaNetX MNXR104229.
- chondroitin sulfate C (GalNAc6S-GlcA), degradation product 1 + H2O -> chondroitin sulfate C (GalNAc6S-GlcA), degradation product 2 + N-acetylgalactosamine in the lysosome. MAR07528 (EC 3.2.1.52), encoded by HEXB or HEXD or HEXA. MetaNetX MNXR101830.
- chondroitin sulfate C (GalNAc6S-GlcA), degradation product 2 + H2O -> chondroitin sulfate C (GalNAc6S-GlcA), degradation product 3 + glucuronate in the lysosome. MAR07529 (EC 3.2.1.31), encoded by KL or GUSB. MetaNetX MNXR100159.
- chondroitin sulfate C (GalNAc6S-GlcA), degradation product 3 + H2O -> chondroitin sulfate C (GalNAc6S-GlcA), degradation product 4 + H+ + sulfate in the lysosome. MAR07530 (EC 3.1.6.4, 3.2.1.18, 3.2.1.23, 3.4.16.5), encoded by CTSA and GALNS and GLB1 and NEU1. MetaNetX MNXR104230.
- chondroitin sulfate C (GalNAc6S-GlcA), degradation product 4 + H2O -> chondroitin sulfate C (GalNAc6S-GlcA), degradation product 5 + N-acetylgalactosamine in the lysosome. MAR07532 (EC 3.2.1.52), encoded by HEXB or HEXD or HEXA. MetaNetX MNXR101831.
- chondroitin sulfate C (GalNAc6S-GlcA), degradation product 5 + 4 H2O -> D-xylose + 2 galactose + glucuronate + H+ + sulfate in the lysosome. MAR07533, no gene assigned. MetaNetX MNXR101073.
- chondroitin sulfate C (GalNAc6S-GlcA), degradation product 3 + 2 H2O -> chondroitin sulfate C (GalNAc6S-GlcA), degradation product 5 + H+ + N-acetylgalactosamine + sulfate in the lysosome. MAR07531 (EC 3.2.1.52), encoded by HEXB or HEXD or HEXA. MetaNetX MNXR101852.
- chondroitin sulfate C (GalNAc6S-GlcA), free chain + 2 H2O -> chondroitin sulfate C (GalNAc6S-GlcA), degradation product 2 + H+ + N-acetylgalactosamine + sulfate in the lysosome. MAR07527 (EC 3.2.1.52), encoded by HEXB or HEXD or HEXA. MetaNetX MNXR101851.
- chondroitin sulfate D (GlcNAc6S-GlcA2S) proteoglycan + H2O -> [protein]-L-serine + chondroitin sulfate D (GlcNAc6S-GlcA2S), free chain in the lysosome. MAR07541, no gene assigned. MetaNetX MNXR96924.
- chondroitin sulfate D (GlcNAc6S-GlcA2S), free chain + H2O -> chondroitin sulfate D (GlcNAc6S-GlcA2S), degradation product 1 + H+ + sulfate in the lysosome. MAR07542 (EC 3.1.6.4, 3.2.1.18, 3.2.1.23, 3.4.16.5), encoded by CTSA and GALNS and GLB1 and NEU1. MetaNetX MNXR104231.
- chondroitin sulfate D (GlcNAc6S-GlcA2S), degradation product 1 + H2O -> chondroitin sulfate D (GlcNAc6S-GlcA2S), degradation product 2 + N-acetylgalactosamine in the lysosome. MAR07544 (EC 3.2.1.52), encoded by HEXB or HEXD or HEXA. MetaNetX MNXR101832.
- chondroitin sulfate D (GlcNAc6S-GlcA2S), degradation product 2 + H2O -> chondroitin sulfate D (GlcNAc6S-GlcA2S), degradation product 3 + H+ + sulfate in the lysosome. MAR07545, no gene assigned. MetaNetX MNXR104162.
- chondroitin sulfate D (GlcNAc6S-GlcA2S), degradation product 3 + H2O -> chondroitin sulfate D (GlcNAc6S-GlcA2S), degradation product 4 + glucuronate in the lysosome. MAR07546 (EC 3.2.1.31), encoded by KL or GUSB. MetaNetX MNXR100160.
- chondroitin sulfate D (GlcNAc6S-GlcA2S), degradation product 4 + H2O -> chondroitin sulfate D (GlcNAc6S-GlcA2S), degradation product 5 + H+ + sulfate in the lysosome. MAR07547 (EC 3.1.6.4, 3.2.1.18, 3.2.1.23, 3.4.16.5), encoded by CTSA and GALNS and GLB1 and NEU1. MetaNetX MNXR104232.
- chondroitin sulfate D (GlcNAc6S-GlcA2S), degradation product 5 + H2O -> chondroitin sulfate D (GlcNAc6S-GlcA2S), degradation product 6 + N-acetylgalactosamine in the lysosome. MAR07549 (EC 3.2.1.52), encoded by HEXB or HEXD or HEXA. MetaNetX MNXR101833.
- chondroitin sulfate D (GlcNAc6S-GlcA2S), degradation product 6 + H2O -> chondroitin sulfate C (GalNAc6S-GlcA), degradation product 5 + H+ + sulfate in the lysosome. MAR07550, no gene assigned. MetaNetX MNXR104163.
- chondroitin sulfate D (GlcNAc6S-GlcA2S), degradation product 4 + 2 H2O -> chondroitin sulfate D (GlcNAc6S-GlcA2S), degradation product 6 + H+ + N-acetylgalactosamine + sulfate in the lysosome. MAR07548 (EC 3.2.1.52), encoded by HEXB or HEXD or HEXA. MetaNetX MNXR101854.
- chondroitin sulfate D (GlcNAc6S-GlcA2S), free chain + 2 H2O -> chondroitin sulfate D (GlcNAc6S-GlcA2S), degradation product 2 + H+ + N-acetylgalactosamine + sulfate in the lysosome. MAR07543 (EC 3.2.1.52), encoded by HEXB or HEXD or HEXA. MetaNetX MNXR101853.
- chondroitin sulfate E (GalNAc4,6diS-GlcA) proteoglycan + H2O -> [protein]-L-serine + chondroitin sulfate E (GalNAc4,6diS-GlcA), free chain in the lysosome. MAR07557, no gene assigned. MetaNetX MNXR96925.
- chondroitin sulfate E (GalNAc4,6diS-GlcA), free chain + H2O -> chondroitin sulfate E (GalNAc4,6diS-GlcA), degradation product 1 + H+ + sulfate in the lysosome. MAR07558 (EC 3.1.6.12), encoded by ARSB. MetaNetX MNXR104182.
- chondroitin sulfate E (GalNAc4,6diS-GlcA), degradation product 1 + H2O -> chondroitin sulfate E (GalNAc4,6diS-GlcA), degradation product 2 + H+ + sulfate in the lysosome. MAR07560 (EC 3.1.6.4, 3.2.1.18, 3.2.1.23, 3.4.16.5), encoded by CTSA and GALNS and GLB1 and NEU1. MetaNetX MNXR104233.
- chondroitin sulfate E (GalNAc4,6diS-GlcA), degradation product 2 + H2O -> chondroitin sulfate E (GalNAc4,6diS-GlcA), degradation product 3 + N-acetylgalactosamine in the lysosome. MAR07561 (EC 3.2.1.52), encoded by HEXB or HEXD or HEXA. MetaNetX MNXR101834.
- chondroitin sulfate E (GalNAc4,6diS-GlcA), degradation product 3 + H2O -> chondroitin sulfate E (GalNAc4,6diS-GlcA), degradation product 4 + glucuronate in the lysosome. MAR07562 (EC 3.2.1.31), encoded by KL or GUSB. MetaNetX MNXR100161.
- chondroitin sulfate E (GalNAc4,6diS-GlcA), degradation product 4 + 3 H2O -> chondroitin sulfate E (GalNAc4,6diS-GlcA), degradation product 7 + 2 H+ + N-acetylgalactosamine + 2 sulfate in the lysosome. MAR07563 (EC 3.2.1.52), encoded by HEXB or HEXD or HEXA. MetaNetX MNXR101856.
- chondroitin sulfate E (GalNAc4,6diS-GlcA), degradation product 7 + 5 H2O -> D-xylose + 2 galactose + glucuronate + 2 H+ + 2 sulfate in the lysosome. MAR07567, no gene assigned. MetaNetX MNXR101074.
- chondroitin sulfate E (GalNAc4,6diS-GlcA), degradation product 4 + H2O -> chondroitin sulfate E (GalNAc4,6diS-GlcA), degradation product 5 + H+ + sulfate in the lysosome. MAR07564 (EC 3.1.6.12), encoded by ARSB. MetaNetX MNXR104183.
- chondroitin sulfate E (GalNAc4,6diS-GlcA), degradation product 5 + H2O -> chondroitin sulfate E (GalNAc4,6diS-GlcA), degradation product 6 + H+ + sulfate in the lysosome. MAR07565 (EC 3.4.16.5, 3.2.1.35, 3.1.6.4, 3.2.1.23), encoded by CTSA or HYAL2 or HYAL4 or SPAM1 or HYAL1 or GALNS or GLB1 or HYAL3. MetaNetX MNXR104234.
- chondroitin sulfate E (GalNAc4,6diS-GlcA), degradation product 6 + H2O -> chondroitin sulfate E (GalNAc4,6diS-GlcA), degradation product 7 + N-acetylgalactosamine in the lysosome. MAR07566 (EC 3.2.1.52), encoded by HEXB or HEXD or HEXA. MetaNetX MNXR101835.
- chondroitin sulfate E (GalNAc4,6diS-GlcA), free chain + 3 H2O -> chondroitin sulfate E (GalNAc4,6diS-GlcA), degradation product 3 + 2 H+ + N-acetylgalactosamine + 2 sulfate in the lysosome. MAR07559 (EC 3.2.1.35, 3.2.1.52), encoded by HEXB or HYAL2 or HYAL4 or SPAM1 or HYAL1 or HEXD or HYAL3 or HEXA. MetaNetX MNXR101855. Closed in the default model.

Genes: ARSB, HEXB, HYAL2, HYAL4, SPAM1, HYAL1, HEXD, HYAL3, HEXA, KL, GUSB, IDS, IDUA, CTSA, GALNS, GLB1, NEU1